KBase model GCF_000186265.1: Phenylalanine, tyrosine and tryptophan biosynthesis
Organism: Cellulophaga algicola DSM 14237
19 reactions and 17 genes.
The model file names no subsystems; reactions are grouped by the subsystem or pathway that their identifiers have in BiGG, VMH, KEGG or MetaCyc, so a group may be only a fragment of its pathway.

1. ATP:shikimate 3-phosphotransferase (rxn01739_c0), EC 2.7.1.71
   ATP + Shikimate <-> ADP + H+ + 3-phosphoshikimate  (cytosol)
   Genes: CELAL_RS12615
   KEGG R02412

2. Phosphoenolpyruvate:3-phosphoshikimate 5-O-(1-carboxyvinyl)-transferase (rxn02476_c0), EC 2.5.1.19
   Phosphoenolpyruvate + 3-phosphoshikimate <-> Phosphate + 5-O--1-Carboxyvinyl-3-phosphoshikimate  (cytosol)
   Genes: CELAL_RS10875
   KEGG R03460

3. 5-O-(1-Carboxyvinyl)-3-phosphoshikimate phosphate-lyase (chorismate-forming) (rxn01255_c0), EC 4.2.3.5
   5-O--1-Carboxyvinyl-3-phosphoshikimate -> Phosphate + Chorismate  (cytosol)
   Genes: CELAL_RS18960
   KEGG R01714

4. Chorismate pyruvate-lyase (amino-accepting) (rxn00727_c0), EC 4.1.3.27
   L-Glutamine + Chorismate -> Pyruvate + L-Glutamate + H+ + Anthranilate  (cytosol)
   Genes: CELAL_RS11680 and CELAL_RS11685
   KEGG R00986

5. N-(5-Phospho-D-ribosyl)anthranilate:pyrophosphate phosphoribosyl-transferase (rxn00791_c0), EC 2.4.2.18
   Anthranilate + PRPP -> PPi + H+ + N-5-phosphoribosyl-anthranilate  (cytosol)
   Genes: CELAL_RS11675
   KEGG R01073

6. N-(5-Phospho-beta-D-ribosyl)anthranilate ketol-isomerase (rxn02508_c0), EC 5.3.1.24
   N-5-phosphoribosyl-anthranilate <-> 1-(2-carboxyphenylamino)-1-deoxyribulose 5-phosphate  (cytosol)
   Genes: CELAL_RS11665
   KEGG R03509

7. 1-(2-Carboxyphenylamino)-1-deoxy-D-ribulose-5-phosphate carboxy-lyase(cyclizing) (rxn02507_c0), EC 4.1.1.48
   H+ + 1-(2-carboxyphenylamino)-1-deoxyribulose 5-phosphate -> H2O + CO2 + Indoleglycerol phosphate  (cytosol)
   Genes: CELAL_RS11670
   KEGG R03508

8. (1S,2R)-1-C-(indol-3-yl)glycerol 3-phosphate D-glyceraldehyde-3-phosphate-lyase (rxn01682_c0), EC 4.1.2.8, 4.2.1.20
   Indoleglycerol phosphate <-> Glyceraldehyde3-phosphate + indol  (cytosol)
   Genes: CELAL_RS11660 and CELAL_RS11655
   KEGG R02340

9. L-serine hydro-lyase (adding indole; L-tryptophan-forming) (rxn00474_c0), EC 4.2.1.122, 4.2.1.20
   L-Serine + indol -> H2O + L-Tryptophan  (cytosol)
   Genes: CELAL_RS11660 and CELAL_RS11655
   KEGG R00674

10. chorismate pyruvate-lyase (amino-accepting; anthranilate-forming) (rxn00726_c0), EC 4.1.3.27
   NH3 + Chorismate -> H2O + Pyruvate + H+ + Anthranilate  (cytosol)
   Genes: CELAL_RS11680 and CELAL_RS11685
   KEGG R00985

11. Chorismate pyruvatemutase (rxn01256_c0), EC 5.4.99.5
   Chorismate -> Prephenate  (cytosol)
   KEGG R01715

12. Prephenate:NAD+ oxidoreductase(decarboxylating) (rxn01268_c0), EC 1.3.1.12
   NAD + Prephenate -> NADH + CO2 + p-hydroxyphenylpyruvate  (cytosol)
   Genes: CELAL_RS10845
   KEGG R01728

13. Prephenate:NADP+ oxidoreductase(decarboxylating) (rxn01269_c0), EC 1.3.1.13
   NADP + Prephenate -> NADPH + CO2 + p-hydroxyphenylpyruvate  (cytosol)
   Genes: CELAL_RS10845
   KEGG R01730

14. prephenate hydro-lyase (decarboxylating; phenylpyruvate-forming) (rxn01000_c0), EC 4.2.1.51, 4.2.1.91
   H+ + Prephenate -> H2O + CO2 + Phenylpyruvate  (cytosol)
   Genes: CELAL_RS10835
   KEGG R01373

15. L-arogenate:2-oxoglutarate aminotransferase (rxn01270_c0), EC 2.6.1.57, 2.6.1.78
   Oxaloacetate + Pretyrosine <-> L-Aspartate + Prephenate  (cytosol)
   Genes: CELAL_RS10840
   KEGG R01731

16. Shikimate:NADP+ 3-oxidoreductase (rxn01740_c0), EC 1.1.1.25, 1.1.1.282
   NADP + Shikimate <-> NADPH + H+ + 3-Dehydroshikimate  (cytosol)
   Genes: CELAL_RS13615
   KEGG R02413

17. Phosphoenolpyruvate:D-erythrose-4-phosphate C-(1-carboxyvinyl)transferase (phosphate hydrolysing, 2-carboxy-2-oxoethyl-forming) (rxn01332_c0), EC 2.5.1.54, 4.1.2.15
   H2O + Phosphoenolpyruvate + D-Erythrose4-phosphate -> Phosphate + DAHP  (cytosol)
   Genes: CELAL_RS10850
   KEGG R01826

18. 2-Dehydro-3-deoxy-D-arabino-heptonate 7-phosphate phosphate-lyase (cyclyzing) (rxn02212_c0), EC 4.2.3.4
   DAHP -> Phosphate + 5-Dehydroquinate  (cytosol)
   Genes: CELAL_RS20735
   KEGG R03083

19. 3-Dehydroquinate hydro-lyase (rxn02213_c0), EC 4.2.1.10
   5-Dehydroquinate -> H2O + 3-Dehydroshikimate  (cytosol)
   Genes: CELAL_RS14330
   KEGG R03084